# Nitrogen cycle - Sphingomonas alpina
KEGG pathway spap01310
Organism: Sphingomonas alpina (Prokaryotes > Bacteria > Alphaproteobacteria > Sphingomonas)
The steps and any description are KEGG's general ones. This genome's genes are matched to them by orthology.
Class: Pathway map

## Assimilatory nitrate reduction, nitrate => ammonia (module M00531, complete in this genome)
1. Nitrate => Nitrite. Nitrite + Acceptor + H2O <=> Nitrate + Reduced acceptor (R00798, EC 1.7.99.-). Catalysed by assimilatory nitrate reductase catalytic subunit: H3Z74_00410.
2. Nitrite => Ammonia. Ammonia + 3 NAD+ + 2 H2O <=> Nitrite + 3 NADH + 3 H+ (R00787, EC 1.7.1.4). Catalysed by nitrite reductase [NAD(P)H] small subunit: nirD (H3Z74_00405); nitrite reductase [NAD(P)H] large subunit: H3Z74_00400. Alternatively: Ammonia + 3 NADP+ + 2 H2O <=> Nitrite + 3 NADPH + 3 H+ (R00789, EC 1.7.1.4). Catalysed by nitrite reductase [NAD(P)H] small subunit: nirD; nitrite reductase [NAD(P)H] large subunit: H3Z74_00400.

## Modules complete in this genome
Assimilatory nitrate reduction, nitrate => ammonia (M00531)
